B_wexlerae (DriesClose/Validation-PaRMMoSaHN): genome-scale metabolic model of an organism or community that the file does not name
File B_wexlerae_gapseq_an-draft.xml in the GitHub repository DriesClose/Validation-PaRMMoSaHN.
gapseq version: 1.4.0; Sequence DB md5sum: 954ab58 (2024-11-06, Bacteria)

The model has 1907 reactions, 1776 metabolites and 578 genes. Metabolites by compartment: cytosol 1592, extracellular space 173, periplasm 11.

Subsystems (reactions, genes):
- Reactions with no subsystem: 214, 104
- Exchange and demand reactions: 174, 0
- palmitate biosynthesis II (type II fatty acid synthase): 96, 12
- stearate biosynthesis II (bacteria and plants): 96, 12
- PWY-8279: 87, 11
- stearate biosynthesis IV: 82, 11
- phytol degradation: 81, 9
- serotonin degradation: 80, 9
- mycolate biosynthesis: 66, 11
- sphingosine and sphingosine-1-phosphate metabolism: 64, 4
- anteiso-branched-chain fatty acid biosynthesis: 63, 12
- odd iso-branched-chain fatty acid biosynthesis: 63, 12
- even iso-branched-chain fatty acid biosynthesis: 63, 12
- palmitoleate biosynthesis I (from (5Z)-dodec-5-enoate): 63, 11
- fatty acid elongation -- saturated: 62, 8
- (5Z)-dodecenoate biosynthesis II: 62, 9
- noradrenaline and adrenaline degradation: 59, 8
- streptorubin B biosynthesis: 59, 8
- octane oxidation: 57, 2
- fatty acid alpha-oxidation II: 57, 2
- ceramide degradation by alpha-oxidation: 57, 2
- ceramide and sphingolipid recycling and degradation (yeast): 57, 2
- (5Z)-dodecenoate biosynthesis I: 57, 8
- 8-amino-7-oxononanoate biosynthesis I: 57, 8
- gondoate biosynthesis (anaerobic): 57, 8
- oleate biosynthesis IV (anaerobic): 57, 8
- tetradecanoate biosynthesis (mitochondria): 54, 10
- cis-vaccenate biosynthesis: 52, 11
- suberin monomers biosynthesis: 50, 2
- heterolactic fermentation: 49, 21
- octanoyl-[acyl-carrier protein] biosynthesis (mitochondria, yeast): 48, 7
- cutin biosynthesis: 47, 1
- stearate biosynthesis I (animals and fungi): 47, 1
- sporopollenin precursors biosynthesis: 47, 1
- oleate beta-oxidation: 45, 2
- ethanol degradation II: 44, 7
- MUC-GLYCAN DEG: 44, 4
- glycolysis I (from glucose 6-phosphate): 43, 13
- L-tryptophan degradation X (mammalian, via tryptamine): 43, 3
- dopamine degradation: 43, 2
- aromatic biogenic amine degradation (bacteria): 43, 2
- fatty acid salvage: 43, 2
- glycolysis III (from glucose): 42, 13
- putrescine degradation III: 42, 2
- stearate biosynthesis III (fungi): 42, 9
- palmitate biosynthesis I (type I fatty acid synthase): 40, 12
- glycolysis II (from fructose 6-phosphate): 39, 12
- oleate biosynthesis I (plants): 39, 4
- 6-gingerol analog biosynthesis (engineered): 39, 2
- 8-amino-7-oxononanoate biosynthesis IV: 39, 5
- stachyose degradation: 38, 5
- pyruvate fermentation to isobutanol (engineered): 36, 11
- glycolysis IV (plant cytosol): 36, 14
- fatty acid biosynthesis initiation (type I): 35, 12
- phenylethanol biosynthesis: 35, 7
- salidroside biosynthesis: 35, 7
- capsaicin biosynthesis: 35, 2
- long chain fatty acid ester synthesis (engineered): 34, 4
- pyrimidine deoxyribonucleotides de novo biosynthesis II: 34, 6
- long-chain fatty acid activation: 33, 1
- wax esters biosynthesis II: 33, 1
- gamma-linolenate biosynthesis II (animals): 33, 1
- linoleate biosynthesis II (animals): 33, 1
- phosphatidylcholine acyl editing: 33, 1
- alkane biosynthesis II: 33, 1
- icosapentaenoate biosynthesis II (6-desaturase, mammals): 33, 1
- icosapentaenoate biosynthesis III (8-desaturase, mammals): 33, 1
- adenosine nucleotides degradation I: 32, 9
- pyrimidine deoxyribonucleotides de novo biosynthesis I: 31, 32
- dZTP biosynthesis: 31, 4
- mitochondrial NADPH production (yeast): 31, 2
- ethanol degradation IV: 30, 2
- tunicamycin biosynthesis: 30, 2
- inosine 5'-phosphate degradation: 30, 10
- guanosine nucleotides degradation II: 30, 9
- guanosine nucleotides degradation I: 30, 8
- adenosine nucleotides degradation II: 30, 9
- melibiose degradation: 30, 2
- pyrimidine deoxyribonucleotides de novo biosynthesis III: 29, 31
- guanosine nucleotides degradation III: 29, 10
- L-phenylalanine degradation IV (mammalian, via side chain): 29, 5
- detoxification of reactive carbonyls in chloroplasts: 29, 3
- 1,3-propanediol biosynthesis (engineered): 28, 7
- L-arabinose degradation II: 28, 4
- ethanol degradation III: 27, 1
- methylaspartate cycle: 27, 9
- pyridine nucleotide cycling (plants): 26, 7
- BIFIDOSHUNT2: 26, 12
- TCA cycle IV (2-oxoglutarate decarboxylase): 26, 11
- reductive TCA cycle I: 26, 7
- methylglyoxal degradation III: 26, 3
- D-galactose degradation IV: 26, 3
- D-arabinose degradation V: 26, 3
- Bifidobacterium shunt: 25, 12
- histamine degradation: 25, 2
- hypotaurine degradation: 25, 2
- 3-methylbutanol biosynthesis (engineered): 25, 11
- PWY-8427: 25, 4
- petroselinate biosynthesis: 25, 9
- glycogen degradation I: 24, 14
- fatty acid alpha-oxidation I (plants): 24, 1
- alkane oxidation: 24, 1
- limonene degradation IV (anaerobic): 24, 1
- TCA cycle V (2-oxoglutarate synthase): 24, 7
- TCA cycle I (prokaryotic): 24, 7
- L-tryptophan degradation V (side chain pathway): 24, 7
- homocysteine and cysteine interconversion: 24, 4
- L-isoleucine biosynthesis I (from threonine): 23, 9
- PWY-8404: 23, 8
- partial TCA cycle (obligate autotrophs): 23, 7
- butanol and isobutanol biosynthesis (engineered): 22, 10
- gluconeogenesis I: 22, 13
- pyruvate fermentation to ethanol III: 22, 8
- TCA cycle VII (acetate-producers): 22, 7
- TCA cycle VI (Helicobacter): 22, 7
- formaldehyde assimilation II (assimilatory RuMP Cycle): 22, 6
- L-isoleucine biosynthesis III: 21, 6
- L-valine biosynthesis: 21, 6
- glycolysis V (Pyrococcus): 21, 7
- pyruvate fermentation to ethanol I: 21, 8
- acetylene degradation: 21, 9
- ethanolamine utilization: 21, 9
- glycogen degradation II: 21, 8
- FOLATE-SYN-GS1: 21, 7
- L-valine degradation II: 21, 7
- L-leucine degradation III: 21, 7
- L-isoleucine degradation II: 21, 7
- thyroid hormone metabolism II (via conjugation and/or degradation): 21, 1
- melatonin degradation I: 21, 1
- adenine and adenosine salvage III: 20, 5
- L-tyrosine degradation III: 20, 7
- L-phenylalanine degradation III: 20, 7
- bacterial bioluminescence: 20, 3
- saponin biosynthesis II: 20, 1
- heme degradation I: 20, 1
- nicotine degradation IV: 20, 1
- nicotine degradation V: 20, 1
- tRNA charging: 20, 22
- guanosine ribonucleotides de novo biosynthesis: 19, 4
- guanine and guanosine salvage II: 19, 4
- L-glutamine biosynthesis III: 19, 6
- purine nucleobases degradation II (anaerobic): 19, 15
- ethanol degradation I: 19, 7
- sucrose biosynthesis II: 19, 9
- reductive TCA cycle II: 19, 6
- pyruvate fermentation to butanol I: 19, 6
- (S)-propane-1,2-diol degradation: 19, 9
- L-methionine biosynthesis I: 19, 4
- L-methionine biosynthesis II (plants): 19, 3
- phenylethylamine degradation I: 19, 2
- TYR-DEG-4HPAC: 19, 2
- L-methionine degradation III: 18, 9
- pyruvate fermentation to ethanol II: 18, 9
- UTP and CTP dephosphorylation I: 18, 30
- pyrimidine deoxyribonucleotides biosynthesis from CTP: 18, 32
- 3-hydroxypropanoate/4-hydroxybutanate cycle: 18, 11
- guanine and guanosine salvage: 18, 5
- TCA cycle II (plants and fungi): 18, 7
- TCA cycle III (animals): 18, 7
- gluconeogenesis III: 18, 9
- L-tryptophan degradation VI (via tryptamine): 18, 1
- melatonin degradation II: 18, 1
- NAD salvage pathway III (to nicotinamide riboside): 17, 2
- UTP and CTP de novo biosynthesis: 17, 4
- anaerobic energy metabolism (invertebrates, cytosol): 17, 3
- acetaldehyde biosynthesis I: 17, 6
- phosphatidylethanolamine biosynthesis I: 17, 1
- L-isoleucine biosynthesis II: 16, 10
- L-isoleucine biosynthesis IV: 16, 7
- cellulose degradation II (fungi): 16, 5
- firefly bioluminescence: 16, 6
- pyrimidine deoxyribonucleotides de novo biosynthesis IV: 16, 31
- ppGpp biosynthesis: 16, 3
- adenosine deoxyribonucleotides de novo biosynthesis II: 16, 3
- guanosine deoxyribonucleotides de novo biosynthesis II: 16, 3
- purine deoxyribonucleosides salvage: 16, 2
- TCA cycle VIII (Chlamydia): 16, 5
- purine ribonucleosides degradation: 16, 4
- pyruvate fermentation to hexanol (engineered): 16, 3
- PWY-8440: 16, 8
- alpha-tomatine degradation: 15, 5
- linamarin degradation: 15, 5
- coumarin biosynthesis (via 2-coumarate): 15, 5
- lotaustralin degradation: 15, 5
- linustatin bioactivation: 15, 5
- neolinustatin bioactivation: 15, 5
- pyrimidine deoxyribonucleotides dephosphorylation: 15, 1
- C4 photosynthetic carbon assimilation cycle, PEPCK type: 15, 7
- adenine and adenosine salvage I: 15, 5
- Entner-Doudoroff pathway II (non-phosphorylative): 15, 6
- seleno-amino acid biosynthesis (plants): 15, 5
- LNT-DEGRADATION: 15, 9
- pyruvate fermentation to butanol II (engineered): 15, 4
- fatty acid beta-oxidation II (peroxisome): 15, 2
- fatty acid beta-oxidation VI (peroxisome): 15, 2
- methyl ketone biosynthesis (engineered): 15, 2
- poly(glycerol phosphate) wall teichoic acid biosynthesis: 14, 29
- EXC-STARCH-N27: 14, 34
- NAD/NADP-NADH/NADPH cytosolic interconversion (yeast): 14, 2
- pyrimidine deoxyribonucleotide phosphorylation: 14, 3
- CMP phosphorylation: 14, 3
- (S)-lactate fermentation to propanoate, acetate and hydrogen: 14, 13
- L-glutamate degradation V (via hydroxyglutarate): 14, 3
- PEPTIDOGLYCANSYN-PWY2: 14, 11
- L-lysine biosynthesis IV: 14, 5
- D-galactose degradation I (Leloir pathway): 14, 6
- starch biosynthesis: 14, 10
- folate transformations II: 14, 5
- xyloglucan degradation II (exoglucanase): 14, 2
- oleate biosynthesis II (animals and fungi): 14, 0
- phosphatidate metabolism, as a signaling molecule: 14, 1
- type I lipoteichoic acid biosynthesis (S. aureus): 14, 1
- starch degradation I: 13, 10
- C4 photosynthetic carbon assimilation cycle, NAD-ME type: 13, 5
- Entner-Doudoroff pathway III (semi-phosphorylative): 13, 7
- Rubisco shunt: 13, 6
- UDP-N-acetyl-D-galactosamine biosynthesis II: 13, 5
- N10-formyl-tetrahydrofolate biosynthesis: 13, 4
- methylerythritol phosphate pathway I: 13, 7
- methylerythritol phosphate pathway II: 13, 7
- xanthine and xanthosine salvage: 13, 5
- adenine and adenosine salvage V: 13, 2
- purine deoxyribonucleosides degradation II: 13, 2
- purine deoxyribonucleosides degradation I: 13, 2
- nucleoside and nucleotide degradation (archaea): 13, 3
- pyruvate fermentation to butanoate: 13, 2
- guanosine deoxyribonucleotides de novo biosynthesis I: 12, 1
- adenosine deoxyribonucleotides de novo biosynthesis: 12, 1
- L-lysine biosynthesis V: 12, 4
- sucrose degradation III (sucrose invertase): 12, 9
- UDP-N-acetyl-D-glucosamine biosynthesis II: 12, 4
- incomplete reductive TCA cycle: 12, 5
- adipate biosynthesis: 12, 1
- adipate degradation: 12, 1
- platensimycin biosynthesis: 12, 3
- tropane alkaloids biosynthesis: 12, 5
- sucrose degradation II (sucrose synthase): 12, 4
- sucrose degradation IV (sucrose phosphorylase): 12, 4
- formaldehyde assimilation III (dihydroxyacetone cycle): 12, 7
- muropeptide degradation: 12, 1
- glutathione degradation (DUG pathway-yeast): 12, 1
- LWP-GS: 12, 7
- starch degradation V: 12, 7
- 2,5-xylenol and 3,5-xylenol degradation: 12, 7
- salinosporamide A biosynthesis: 12, 3
- bile acid biosynthesis, neutral pathway: 12, 2
- BAI-PWY: 12, 5
- (8E,10E)-dodeca-8,10-dienol biosynthesis: 12, 1
- Spodoptera littoralis pheromone biosynthesis: 12, 1
- fatty acid biosynthesis initiation I: 12, 7
- NAD phosphorylation and dephosphorylation: 11, 2
- coenzyme B biosynthesis: 11, 3
- UMP biosynthesis II: 11, 7
- 4-hydroxybenzoate biosynthesis I (eukaryotes): 11, 4
- Calvin-Benson-Bassham cycle: 11, 6
- sucrose degradation V (sucrose alpha-glucosidase): 11, 8
- uracil degradation I (reductive): 11, 3
- thymine degradation: 11, 3
- L-histidine biosynthesis: 11, 10
- 2-methyl-branched fatty acid beta-oxidation: 11, 2
- valproate beta-oxidation: 11, 2
- mandelate degradation I: 11, 1
- m-cresol degradation: 11, 3
- arsenic detoxification (mammals): 11, 2
- fluoroacetate and fluorothreonine biosynthesis: 11, 2
- 4-hydroxybenzoate biosynthesis III (plants): 11, 2
- flavin biosynthesis I (bacteria and plants): 10, 5
- S-adenosyl-L-methionine salvage I: 10, 5
- PWY-6151-GS: 10, 5
- adenine salvage: 10, 4
- reductive glycine pathway of autotrophic CO2 fixation: 10, 4
- UDP-N-acetylmuramoyl-pentapeptide biosynthesis II (lysine-containing): 10, 9
- UDP-N-acetylmuramoyl-pentapeptide biosynthesis I (meso-diaminopimelate containing): 10, 9
- formaldehyde assimilation I (serine pathway): 10, 7
- L-phenylalanine degradation VI (Stickland reaction): 10, 3
- L-cysteine biosynthesis III (from L-homocysteine): 10, 4
- tetrahydrofolate biosynthesis: 10, 4
- dTMP de novo biosynthesis (mitochondrial): 10, 3
- folate transformations I: 10, 4
- glycogen biosynthesis I (from ADP-D-Glucose): 10, 9
- dTDP-L-rhamnose biosynthesis: 10, 6
- glycogen biosynthesis III (from alpha-maltose 1-phosphate): 10, 8
- L-leucine biosynthesis: 10, 6
- backdoor pathway of androgen biosynthesis: 10, 1
- bile acid 7alpha-dehydroxylation: 10, 5
- bile acid 7beta-dehydroxylation: 10, 5
- bile acids 3-O-epimerization: 10, 2
- fatty acid beta-oxidation I: 10, 1
- phenylacetate degradation I (aerobic): 10, 1
- benzoyl-CoA degradation I (aerobic): 10, 1
- glutaryl-CoA degradation: 10, 1
- benzoyl-CoA biosynthesis: 10, 1
- androstenedione degradation: 10, 1
- cholesterol degradation to androstenedione I (cholesterol oxidase): 10, 1
- cholesterol degradation to androstenedione II (cholesterol dehydrogenase): 10, 1
- (R)- and (S)-3-hydroxybutanoate biosynthesis (engineered): 10, 1
- 2-methylpropene degradation: 10, 1
- methyl tert-butyl ether degradation: 10, 1
- androstenedione degradation II (anaerobic): 10, 1
- flavin biosynthesis III (fungi): 9, 5
- NAD salvage pathway I (PNC VI cycle): 9, 5
- reductive acetyl coenzyme A pathway I (homoacetogenic bacteria): 9, 7
- NAD de novo biosynthesis I (from aspartate): 9, 6
- L-proline biosynthesis I: 9, 3
- L-arginine biosynthesis II (acetyl cycle): 9, 8
- L-arginine degradation X (arginine monooxygenase pathway): 9, 3
- indole-3-acetate biosynthesis II: 9, 2
- L-tyrosine degradation V (Stickland reaction): 9, 3
- L-tryptophan degradation IV (via indole-3-lactate): 9, 3
- PWY-8017-2: 9, 3
- starch degradation III: 9, 6
- 1,3-dimethylbenzene degradation to 3-methylbenzoate: 9, 3
- 1,4-dimethylbenzene degradation to 4-methylbenzoate: 9, 3
- 3-chlorotoluene degradation II: 9, 3
- salicin biosynthesis: 9, 3
- toluene degradation to benzoate: 9, 3
- phenylpropanoid biosynthesis: 9, 6
- allopregnanolone biosynthesis: 9, 1
- di-trans,poly-cis-undecaprenyl phosphate biosynthesis: 9, 2
- PWY66-429: 9, 5
- pyruvate fermentation to (R)-acetoin I: 8, 5
- pyruvate fermentation to (S)-acetoin: 8, 4
- L-citrulline biosynthesis: 8, 5
- glucose and glucose-1-phosphate degradation: 8, 3
- trehalose degradation V: 8, 3
- GDP-glucose biosynthesis: 8, 3
- purine nucleobases degradation I (anaerobic): 8, 10
- glyoxylate cycle: 8, 2
- L-glutamate degradation II: 8, 2
- (R)-cysteate degradation: 8, 2
- UDP-N-acetyl-D-glucosamine biosynthesis I: 8, 3
- 6-hydroxymethyl-dihydropterin diphosphate biosynthesis I: 8, 2
- L-lysine biosynthesis I: 8, 8
- L-lysine biosynthesis VI: 8, 8
- PWY-8187: 8, 2
- UMP biosynthesis I: 8, 6
- UMP biosynthesis III: 8, 7
- UDP-N-acetylmuramoyl-pentapeptide biosynthesis III (meso-diaminopimelate containing): 8, 7
- TRPSYN-PWY2: 8, 7
- rosmarinic acid biosynthesis I: 8, 4
- PWY-8086-GS: 8, 10
- hydrogen sulfide biosynthesis II (mammalian): 8, 4
- glucosylglycerol biosynthesis: 8, 6
- pyruvate fermentation to propanoate I: 8, 5
- cob(II)yrinate a,c-diamide biosynthesis I (early cobalt insertion): 8, 7
- iso-bile acids biosynthesis I: 8, 2
- ISOBILE-BIOSYN: 8, 2
- starch degradation II: 8, 6
- pyruvate fermentation to (R)-acetoin II: 7, 3
- flavin biosynthesis II (archaea): 7, 5
- NAD(P)/NADPH interconversion: 7, 1
- 3-hydroxypropanoate cycle: 7, 9
- NAD salvage pathway V (PNC V cycle): 7, 4
- L-isoleucine biosynthesis V: 7, 2
- L-arginine biosynthesis III (via N-acetyl-L-citrulline): 7, 7
- D-galactose detoxification: 7, 3
- indole-3-acetate biosynthesis III (bacteria): 7, 1
- indole-3-acetate biosynthesis IV (bacteria): 7, 1
- acrylonitrile degradation I: 7, 1
- L-aspartate degradation I: 7, 1
- L-aspartate biosynthesis: 7, 1
- L-aspartate degradation II: 7, 1
- sulfolactate degradation III: 7, 1
- coenzyme M biosynthesis II: 7, 1
- peptidoglycan recycling I: 7, 6
- 6-hydroxymethyl-dihydropterin diphosphate biosynthesis IV (Plasmodium): 7, 2
- L-lysine biosynthesis II: 7, 7
- L-lysine biosynthesis III: 7, 6
- THRBIOSYN-GS: 7, 4
- L-tryptophan biosynthesis: 7, 7
- pentose phosphate pathway (non-oxidative branch) II: 7, 5
- glucosinolate biosynthesis from homomethionine: 7, 3
- glucosinolate biosynthesis from phenylalanine: 7, 3
- glutathione-mediated detoxification I: 7, 3
- glucosinolate biosynthesis from tryptophan: 7, 3
- glutathione-mediated detoxification II: 7, 3
- glucosinolate biosynthesis from tyrosine: 7, 3
- felinine and 3-methyl-3-sulfanylbutan-1-ol biosynthesis: 7, 3
- S-(6-hydroxy-4-methylhexan-4-yl)-L-cysteinylglycine degradation: 7, 3
- glucosinolate biosynthesis from dihomomethionine: 7, 3
- glucosinolate biosynthesis from trihomomethionine: 7, 3
- glucosinolate biosynthesis from tetrahomomethionine: 7, 3
- glucosinolate biosynthesis from pentahomomethionine: 7, 3
- glucosinolate biosynthesis from hexahomomethionine: 7, 3
- L-lysine degradation I: 7, 3
- L-lysine degradation X: 7, 3
- folate polyglutamylation: 7, 4
- L-leucine degradation IV (Stickland reaction): 7, 3
- D-arabinose degradation I: 7, 5
- testosterone and androsterone degradation to androstendione: 7, 1
- (aminomethyl)phosphonate degradation: 6, 4
- glyphosate degradation III: 6, 4
- tetrapyrrole biosynthesis I (from glutamate): 6, 6
- NAD salvage pathway II (PNC IV cycle): 6, 3
- NAD phosphorylation and transhydrogenation: 6, 1
- PWY-8148: 6, 1
- C4 photosynthetic carbon assimilation cycle, NADP-ME type: 6, 5
- NAD de novo biosynthesis IV (anaerobic): 6, 4
- NAD de novo biosynthesis III: 6, 4
- adenine and adenosine salvage II: 6, 4
- autoinducer AI-2 biosynthesis I: 6, 2
- autoinducer AI-2 biosynthesis II (Vibrio): 6, 2
- glycine betaine degradation I: 6, 4
- drosopterin and aurodrosopterin biosynthesis: 6, 2
- L-cysteine biosynthesis I: 6, 5
- seleno-amino acid detoxification and volatilization I: 6, 4
- L-phenylalanine biosynthesis I: 6, 2
- L-lysine degradation XI (mammalian): 6, 3
- photorespiration: 6, 4
- photorespiration II: 6, 5
- photorespiration III: 6, 4
- UDP-N-acetyl-D-galactosamine biosynthesis III: 6, 2
- biotin-carboxyl carrier protein assembly: 6, 7
- lactose degradation III: 6, 2
- N-acetylneuraminate and N-acetylmannosamine degradation II: 6, 2
- L-arginine degradation VI (arginase 2 pathway): 6, 1
- L-proline biosynthesis III: 6, 1
- benzoate biosynthesis II (CoA-independent, non-beta-oxidative): 6, 1
- D-phenylglycine degradation: 6, 1
- ethylene glycol degradation: 6, 6
- propanoyl-CoA degradation II: 6, 4
- chorismate biosynthesis from 3-dehydroquinate: 6, 5
- FUCDEGRA-NP: 6, 6
- pyrimidine deoxyribonucleosides degradation: 6, 3
- bile acids deconjugation: 6, 1
- cob(II)yrinate a,c-diamide biosynthesis II (late cobalt incorporation): 6, 3
- jasmonic acid biosynthesis: 6, 2
- adenosylcobalamin biosynthesis from adenosylcobinamide-GDP I: 6, 2
- adeninyl adenosylcobamide biosynthesis from adenosylcobinamide-GDP: 6, 2
- 2-methyladeninyl adenosylcobamide biosynthesis from adenosylcobinamide-GDP: 6, 2
- 5-methoxy-6-methylbenzimidazolyl adenosylcobamide biosynthesis from adenosylcobinamide-GDP: 6, 2
- 5-methoxybenzimidazolyl adenosylcobamide biosynthesis from adenosylcobinamide-GDP: 6, 2
- 5-methylbenzimidazolyl adenosylcobamide biosynthesis from adenosylcobinamide-GDP: 6, 2
- 5-hydroxybenzimidazolyl adenosylcobamide biosynthesis from adenosylcobinamide-GDP: 6, 2
- benzimidazolyl adenosylcobamide biosynthesis from adenosylcobinamide-GDP: 6, 2
- thiazole component of thiamine diphosphate biosynthesis I: 6, 7
- THIAZOLE-SYN-GS1: 6, 7
- acyl-[acyl-carrier protein] thioesterase pathway: 6, 3
- palmitoleate biosynthesis II (plants and bacteria): 6, 3
- mycobacterial sulfolipid biosynthesis: 6, 3
- succinate to cytochrome bo oxidase electron transfer: 6, 3
- NADH to fumarate electron transfer: 6, 3
- succinate to cytochrome bd oxidase electron transfer: 6, 3
- hydrogen to fumarate electron transfer: 6, 3
- glycerol-3-phosphate to fumarate electron transfer: 6, 3
- succinate to chytochrome c oxidase via cytochrome c6: 6, 3
- succinate to cytochrome c oxidase via plastocyanin: 6, 3
- succinate to plastoquinol oxidase: 6, 3
- aerobic respiration I (cytochrome c): 6, 3
- aerobic respiration III (alternative oxidase pathway): 6, 3
- aerobic respiration II (cytochrome c) (yeast): 6, 3
- crotonyl-CoA/ethylmalonyl-CoA/hydroxybutyryl-CoA cycle (engineered): 6, 2
- phosphate acquisition: 5, 1
- adenosine ribonucleotides de novo biosynthesis: 5, 4
- glyoxylate assimilation: 5, 8
- NAD biosynthesis from 2-amino-3-carboxymuconate semialdehyde: 5, 3
- methylglyoxal degradation V: 5, 2
- reductive monocarboxylic acid cycle: 5, 2
- chitin degradation to ethanol: 5, 3
- glycine betaine degradation III: 5, 3
- 2'-deoxy-alpha-D-ribose 1-phosphate degradation: 5, 4
- methanogenesis from acetate: 5, 5
- lactate fermentation to acetate, CO2 and hydrogen (Desulfovibrionales): 5, 3
- L-Ndelta-acetylornithine biosynthesis: 5, 3
- ammonia assimilation cycle III: 5, 2
- L-asparagine biosynthesis III (tRNA-dependent): 5, 5
- trehalose degradation I (low osmolarity): 5, 4
- nicotine biosynthesis: 5, 4
- tetrahydromonapterin biosynthesis: 5, 1
- erythro-tetrahydrobiopterin biosynthesis I: 5, 1
- preQ0 biosynthesis: 5, 1
- threo-tetrahydrobiopterin biosynthesis: 5, 1
- toxoflavin biosynthesis: 5, 2
- L-lysine degradation V: 5, 3
- L-arginine biosynthesis IV (archaebacteria): 5, 5
- ARGSYN-SUCC-PWY: 5, 5
- L-serine biosynthesis I: 5, 3
- L-phenylalanine biosynthesis III (cytosolic, plants): 5, 3
- ethylene glycol biosynthesis (engineered): 5, 3
- D-sorbitol degradation I: 5, 3
- chitin derivatives degradation: 5, 4
- GDP-mannose biosynthesis: 5, 2
- formaldehyde oxidation I: 5, 2
- PWY-8359: 5, 2
- putrescine degradation I: 5, 2
- streptomycin biosynthesis: 5, 2
- UDP-alpha-D-glucose biosynthesis I: 5, 2
- CDP-6-deoxy-D-gulose biosynthesis: 5, 2
- diethylphosphate degradation: 5, 1
- glycerophosphodiester degradation: 5, 1
- anandamide biosynthesis I: 5, 1
- 5-aminoimidazole ribonucleotide biosynthesis I: 5, 5
- inosine-5'-phosphate biosynthesis I: 5, 4
- inosine-5'-phosphate biosynthesis III: 5, 4
- mono-trans, poly-cis decaprenyl phosphate biosynthesis: 5, 2
- rosmarinic acid biosynthesis II: 5, 2
- 4-nitrotoluene degradation I: 5, 1
- p-cymene degradation to p-cumate: 5, 1
- (-)-dehydrodiconiferyl alcohol degradation: 5, 1
- L-threonine degradation III (to methylglyoxal): 5, 2
- L-idonate degradation: 5, 5
- methylglyoxal degradation VI: 5, 6
- N-acetylneuraminate and N-acetylmannosamine degradation I: 5, 2
- quinate degradation II: 5, 3
- inulin degradation: 5, 4
- thiamine salvage IV (yeast): 5, 5
- phytosterol biosynthesis (plants): 5, 4
- thiazole component of thiamine diphosphate biosynthesis II: 5, 5
- cyclopropane fatty acid (CFA) biosynthesis: 5, 1
- sterculate biosynthesis: 5, 1
- peptidoglycan maturation (meso-diaminopimelate containing): 5, 4
- fatty acid beta-oxidation V (unsaturated, odd number, di-isomerase-dependent): 5, 1
- fatty acid beta-oxidation (peroxisome, yeast): 5, 1
- oleate beta-oxidation (isomerase-dependent, yeast): 5, 1
- 10-cis-heptadecenoyl-CoA degradation (yeast): 5, 1
- 10-trans-heptadecenoyl-CoA degradation (reductase-dependent, yeast): 5, 1
- 9-cis, 11-trans-octadecadienoyl-CoA degradation (isomerase-dependent, yeast): 5, 1
- docosahexaenoate biosynthesis III (6-desaturase, mammals): 5, 1
- (4Z,7Z,10Z,13Z,16Z)-docosapentaenoate biosynthesis (6-desaturase): 5, 1
- poly(ribitol phosphate) wall teichoic acid biosynthesis I (B. subtilis): 4, 28
- poly(ribitol phosphate) wall teichoic acid biosynthesis II (S. aureus): 4, 28
- poly(3-O-beta-D-glucopyranosyl-N-acetylgalactosamine 1-phosphate) wall teichoic acid biosynthesis: 4, 28
- urea cycle: 4, 4
- ARGDEGRAD-PWY2: 4, 3
- 4-amino-2-methyl-5-diphosphomethylpyrimidine biosynthesis II: 4, 2
- S-adenosyl-L-methionine cycle II: 4, 3
- 5'-deoxyadenosine degradation II: 4, 1
- L-rhamnose degradation II: 4, 2
- L-threonine degradation I: 4, 6
- cis-genanyl-CoA degradation: 4, 1
- L-glutamate degradation XI (reductive Stickland reaction): 4, 2
- ammonia assimilation cycle II: 4, 2
- L-aspartate degradation II (aerobic): 4, 2
- L-aspartate degradation III (anaerobic): 4, 2
- PWY-8189: 4, 2
- mycolyl-arabinogalactan-peptidoglycan complex biosynthesis: 4, 4
- 6-hydroxymethyl-dihydropterin diphosphate biosynthesis III (Chlamydia): 4, 2
- L-homoserine biosynthesis: 4, 3
- PWY1ZNC-1: 4, 2
- sulfate activation for sulfonation: 4, 2
- SO4ASSIM-PWY2: 4, 2
- L-cysteine biosynthesis VII (from S-sulfo-L-cysteine): 4, 1
- dimethylsulfoniopropanoate biosynthesis I (Wollastonia): 4, 2
- dimethylsulfoniopropanoate biosynthesis II (Spartina): 4, 2
- seleno-amino acid detoxification and volatilization III: 4, 3
- L-methionine degradation II: 4, 3
- dimethyl sulfide biosynthesis from methionine: 4, 3
- L-phenylalanine degradation II (anaerobic): 4, 2
- L-tyrosine biosynthesis I: 4, 3
- L-phenylalanine biosynthesis II: 4, 3
- traumatin and (Z)-3-hexen-1-yl acetate biosynthesis: 4, 2
- erythritol biosynthesis I: 4, 2
- erythritol biosynthesis II: 4, 2
- N-acetylglucosamine degradation I: 4, 3
- D-sorbitol biosynthesis I: 4, 1
- 1,5-anhydrofructose degradation: 4, 1
- sucrose biosynthesis III: 4, 1
- L-cysteine biosynthesis IX (Trichomonas vaginalis): 4, 3
- sedoheptulose bisphosphate bypass: 4, 1
- N-acetyl-D-galactosamine degradation: 4, 7
- D-galactosamine and N-acetyl-D-galactosamine degradation: 4, 7
- 5-aminoimidazole ribonucleotide biosynthesis II: 4, 4
- IMPSYN-HIGH-HCO3: 4, 3
- L-leucine degradation I: 4, 5
- L-valine degradation III (oxidative Stickland reaction): 4, 2
- PWY-8184: 4, 2
- L-leucine degradation V (oxidative Stickland reaction): 4, 2
- L-valine degradation I: 4, 2
- all-trans-farnesol biosynthesis: 4, 1
- bisabolene biosynthesis (engineered): 4, 1
- tetrahydrofolate biosynthesis II: 4, 3
- L-arabinose degradation I: 4, 4
- L-lactaldehyde degradation (anaerobic): 4, 5
- L-rhamnose degradation I: 4, 2
- pyridoxal 5'-phosphate biosynthesis I: 4, 3
- L-lyxose degradation: 4, 5
- L-lysine degradation II (L-pipecolate pathway): 4, 2
- phosphopantothenate biosynthesis I: 4, 2
- ursodeoxycholate biosynthesis (bacteria): 4, 1
- PWY-8254: 4, 1
- coenzyme A biosynthesis I (prokaryotic): 4, 2
- coenzyme A biosynthesis III (archaea): 4, 2
- tetrahydromethanopterin biosynthesis: 4, 2
- 24-epi-campesterol, fucosterol, and clionasterol biosynthesis (diatoms): 4, 4
- zymosterol biosynthesis: 4, 1
- cholesterol biosynthesis (diatoms): 4, 1
- phenyl adenosylcobamide biosynthesis from adenosylcobinamide-GDP: 4, 1